Butirosin and neomycin biosynthesis in Staphylococcus aureus subsp. aureus USA300_FPR3757
Subsystem of Path2Models BMID000000140897, a genome-scale metabolic model of Staphylococcus aureus subsp. aureus USA300_FPR3757. It holds 3 reactions and 2 genes.
The model assigns no subsystems; reactions are grouped by the KEGG pathway of their KEGG reaction, so a group may be only a fragment of its pathway. Arrows are two-way because the pipeline did not curate directions.

1. ATP:D-glucose 6-phosphotransferase (MNXR2720_i), EC 2.7.1.1, 2.7.1.2
   H(+) + beta-D-glucose 6-phosphate(2-) + ADP <=> ATP + D-glucopyranose  (intracellular)
   Genes: SAUSA300_1507

2. FMNH2:NADP+ oxidoreductase (MNXR55424_i), EC 1.5.1.-, 1.5.1.29, 1.5.1.38, 1.5.1.39
   2 H(+) + flavin mononucleotide + NADPH <=> FMNH2 + NADP(+)  (intracellular)
   Genes: SAUSA300_0340

3. FMNH2:NAD+ oxidoreductase (MNXR55427_i), EC 1.5.1.-, 1.5.1.29, 1.5.1.39, 1.5.1.41, 1.5.1.42
   2 H(+) + NADH(2-) + flavin mononucleotide <=> FMNH2 + NAD(+)  (intracellular)
   Genes: SAUSA300_0340

Genes: SAUSA300_1507, SAUSA300_0340